sf301 (PaulineGHG/aucomana): superpathway of adenosylcobalamin salvage from cobinamide I
Organism: an organism or community that the file does not name
5 reactions and 5 genes.

- adenosylcobinamide + ATP → H+ + adenosyl-cobinamide phosphate + ADP in the cytosol. cobinamide kinase-cobinamide phosphate guanylyltransferase, encoded by SF2061.
- H+ + adenosyl-cobinamide phosphate + GTP → adenosylcobinamide-GDP + diphosphate in the cytosol. cobinamide kinase-cobinamide phosphate guanylyltransferase, encoded by SF2061.
- adenosylcobinamide-GDP + α-ribazole 5'-phosphate → adenosylcobalamin 5'-phosphate + GMP + H+ in the cytosol. cobalamin 5-phosphate synthase, encoded by SF2060.
- adenosylcobalamin 5'-phosphate + H2O → adenosylcobalamin + phosphate in the cytosol. CobC, encoded by SF0643.
- 5,6-dimethylbenzimidazole + β-nicotinate D-ribonucleotide → α-ribazole 5'-phosphate + nicotinate + H+ in the cytosol. Nicotinate-nucleotide:dimethylbenzimidazole, encoded by (SF2059) or (SF1124).